553174.6 (emmamglass/PATHGENN): Folate biosynthesis
Organism: Prevotella melaninogenica ATCC 25845
14 reactions and 13 genes.
The model file names no subsystems; reactions are grouped by the subsystem or pathway that their identifiers have in BiGG, VMH, KEGG or MetaCyc, so a group may be only a fragment of its pathway.
Gene identifiers with a prefix, such as pmz:HMPREF0659_A5469, appear to be sequence matches in KEGG and can belong to other species.

reaction | equation | compartment | EC | gene rule | PMID
Gtp 8,9-Hydrolase | H2O + GTP → Formamidopyrimidine nucleoside triphosphate + H+ | cytosol | 3.5.4.16 | pmz:HMPREF0659_A5469 or wsu:WS2117 or hmr:Hipma_1247 | -
Formamidopyrimidine Nucleoside Triphosphate Amidohydrolase | H2O + Formamidopyrimidine nucleoside triphosphate ⇌ Formate + 2,5-Diaminopyrimidine nucleoside triphosphate + H+ | cytosol | 3.5.4.16 | pmz:HMPREF0659_A5469 or wsu:WS2117 or hmr:Hipma_1247 | -
2,5-Diaminopyrimidine Nucleoside Triphosphate Mutase | 2,5-Diaminopyrimidine nucleoside triphosphate ⇌ 2,5-Diamino-6-(5'-triphosphoryl-3',4'-trihydroxy-2'-oxopentyl)- amino-4-oxopyrimidine | cytosol | 3.5.4.16 | pmz:HMPREF0659_A5469 or wsu:WS2117 or hmr:Hipma_1247 | -
2-Amino-4-Hydroxy-6-(Erythro-1,2,3-Trihydroxypropyl) Dihydropteridine Triphosphate Hydrolase | 2,5-Diamino-6-(5'-triphosphoryl-3',4'-trihydroxy-2'-oxopentyl)- amino-4-oxopyrimidine → 7,8-Dihydroneopterin 3'-triphosphate + H2O | cytosol | 3.5.4.16 | pmz:HMPREF0659_A5469 or wsu:WS2117 or hmr:Hipma_1247 | -
2-Amino-4-Hydroxy-6-(Erythro-1,2,3-Trihydroxypropyl) Dihydropteridine Triphosphate Phosphohydrolase (Alkaline Optimum) | 3 H2O + 7,8-Dihydroneopterin 3'-triphosphate → 3 Phosphate + 2 H+ + Dihydroneopterin | cytosol | 3.1.3.1 | llm:llmg_1854 | -
Dihydroneopterin Aldolase | Dihydroneopterin ⇌ Glycolaldehyde + 6-hydroxymethyl dihydropterin | cytosol | 4.1.2.25 | pmz:HMPREF0659_A7406 | -
2-Amino-4-hydroxy-6-hydroxymethyl-7,8-dihydropteridine:4- | 6-hydroxymethyl dihydropterin + ABEE ⇌ H2O + Dihydropteroate | cytosol | 2.5.1.15 | pmz:HMPREF0659_A6211 | -
7,8-dihydrofolate synthetase | ATP + L-Glutamate + Dihydropteroate → ADP + Phosphate + H+ + Dihydrofolate | cytosol | 6.3.2.12, 6.3.2.17 | pmz:HMPREF0659_A7254 | -
2-amino-4-hydroxy-6-hydroxymethyldihydropteridine diphosphokinase | ATP + 6-hydroxymethyl dihydropterin ⇌ AMP + 2 H+ + 2-Amino-4-hydroxy-6-hydroxymethyl-7-8-dihydropteridinediphosphate | cytosol | 2.7.6.3 | pmz:HMPREF0659_A5483 or pmz:HMPREF0659_A5890 | -
(2-amino-4-hydroxy-7,8-dihydropteridin-6-yl)methyl-diphosphate:4-aminobenzoate 2-amino-4-hydroxydihydropteridine-6-methenyltransferase | ABEE + 2-Amino-4-hydroxy-6-hydroxymethyl-7-8-dihydropteridinediphosphate → Dihydropteroate + PPi | cytosol | 2.5.1.15 | pmz:HMPREF0659_A6211 | -
Aminodeoxychorismate Synthase | L-Glutamine + Chorismate ⇌ L-Glutamate + ADC | cytosol | 2.6.1.85 | pmz:HMPREF0659_A5019 | -
Aminodeoxychorismate Lyase | ADC → Pyruvate + H+ + ABEE | cytosol | 4.1.3.38 | pmz:HMPREF0659_A5018 | -
7-carboxy-7-carbaguanine:ammonia ligase (ADP-forming) | 2-amino-4-oxo-4,7-dihydro-3H-pyrrolo[2,3-d]pyrimidine-5-carboxylate + ATP + NH3 → 7-Cyano-7-deazaguanine + H2O + ADP + Phosphate + H+ | cytosol | 6.3.4.20 | pmz:HMPREF0659_A6963 | -
Molybdenum Cofactor Biosynthesis Protein 1 | H2O + GTP → 8-amino-2,12,12-trihydroxy-4,4a,5a,6,9,10,11,11a,12,12a-decahydro-[1,3,2]dioxaphosphinino[4',5':5,6]pyrano[3,2-g]pteridine 2-oxide + PPi + H+ | cytosol | 4.1.99.18 | mtuh:I917_06110 | -

Genes: pmz:HMPREF0659_A5469, wsu:WS2117, hmr:Hipma_1247, pmz:HMPREF0659_A6211, pmz:HMPREF0659_A5018, pmz:HMPREF0659_A5019, pmz:HMPREF0659_A7406, llm:llmg_1854, pmz:HMPREF0659_A7254, pmz:HMPREF0659_A5483, pmz:HMPREF0659_A5890, pmz:HMPREF0659_A6963, mtuh:I917_06110